Lactobacillus reuteri JCM 1112 (Tjmoutinho/Lactobacillus): Galactose metabolism
Organism: Limosilactobacillus reuteri subsp. reuteri JCM 1112 = DSM 20016
15 reactions and 10 genes.
The model file names no subsystems; reactions are grouped by the subsystem or pathway that their identifiers have in BiGG, VMH, KEGG or MetaCyc, so a group may be only a fragment of its pathway.

reaction | equation | compartment | EC | gene rule | PMID
rxn00214_c: UDPglucose 4-epimerase | UDP-glucose <-> UDP-galactose | cytosol | 5.1.3.2 | 557433_._4_._peg_._346 | -
rxn00358_c: UDP-D-galactopyranose furanomutase | UDP-galactose <-> UDP-D-galacto-1,4-furanose | cytosol | 5.4.99.9 | 557433_._4_._peg_._1426 | -
rxn00355_c: UTP:alpha-D-galactose-1-phosphate uridylyltransferase | UTP + D-Galactose 1-phosphate <-> PPi + UDP-galactose | cytosol | 2.7.7.10 | 557433_._4_._peg_._1832 | -
rxn02318_c: D-Galactose 6-phosphate ketol-isomerase | 6-Phospho-D-galactose <-> D-Tagatose 6-phosphate | cytosol | 5.3.1.26 | 557433_._4_._peg_._501 | -
rxn02316_c: UTP:D-Tagatose 6-phosphate 1-phosphotransferase | UTP + D-Tagatose 6-phosphate <-> UDP + H+ + D-Tagatose 1,6-biphosphate | cytosol | 2.7.1.11 | 557433_._4_._peg_._1339 or 557433_._4_._peg_._1552 | -
rxn02315_c: CTP:D-Tagatose 6-phosphate 1-phosphotransferase | CTP + D-Tagatose 6-phosphate <-> H+ + CDP + D-Tagatose 1,6-biphosphate | cytosol | 2.7.1.11 | 557433_._4_._peg_._1339 or 557433_._4_._peg_._1552 | -
rxn02314_c: ATP:D-tagatose-6-phosphate 1-phosphotransferase | ATP + D-Tagatose 6-phosphate <-> ADP + H+ + D-Tagatose 1,6-biphosphate | cytosol | 2.7.1.11, 2.7.1.144, 2.7.1.56 | (557433_._4_._peg_._1339 or 557433_._4_._peg_._1552) or 557433_._4_._peg_._1833 | -
rxn02317_c: ITP:D-Tagatose 6-phosphate 1-phosphotransferase | ITP + D-Tagatose 6-phosphate <-> H+ + IDP + D-Tagatose 1,6-biphosphate | cytosol | 2.7.1.11 | 557433_._4_._peg_._1339 or 557433_._4_._peg_._1552 | -
rxn02596_c: a-galactosidase (stachyose) | H2O + Stachyose -> Galactose + Melitose | cytosol | 3.2.1.22 | 557433_._4_._peg_._926 | -
rxn00817_c: melibiose galactohydrolase | H2O + Melibiose <-> D-Glucose + Galactose | cytosol | 3.2.1.22 | 557433_._4_._peg_._926 | -
rxn00808_c: ATP:D-galactose 1-phosphotransferase | ATP + Galactose <-> ADP + H+ + D-Galactose 1-phosphate | cytosol | 2.7.1.6 | 557433_._4_._peg_._1833 | -
rxn00818_c: Raffinose galactohydrolase | H2O + Melitose -> Sucrose + Galactose | cytosol | 3.2.1.22 | 557433_._4_._peg_._926 | -
rxn00575_c: sucrose glucohydrolase | H2O + Sucrose -> D-Glucose + D-Fructose | cytosol | 3.2.1.10, 3.2.1.20, 3.2.1.48 | 557433_._4_._peg_._84 | -
rxn00783_c: 2-dehydro-3-deoxy-D-galactonate-6-phosphate D-glyceraldehyde-3-phosphate-lyase (pyruvate-forming) | 2-Dehydro-3-deoxy-D-galactonate 6-phosphate <-> Pyruvate + Glyceraldehyde3-phosphate | cytosol | 4.1.2.21, 4.1.2.55 | 557433_._4_._peg_._1331 | -
rxn03838_c: rxn03838 | H2O + Manninotriose -> Galactose + Melibiose | cytosol | 3.2.1.22 | 557433_._4_._peg_._926 | -

Genes: 557433_._4_._peg_._1339, 557433_._4_._peg_._1552, 557433_._4_._peg_._1833, 557433_._4_._peg_._346, 557433_._4_._peg_._84, 557433_._4_._peg_._1426, 557433_._4_._peg_._501, 557433_._4_._peg_._926, 557433_._4_._peg_._1832, 557433_._4_._peg_._1331